Citrate cycle (TCA cycle) in an organism or community that the file does not name
Subsystem of PR_LR_Cellulose (itsamit/BovineGut), a genome-scale metabolic model of an organism or community that the file does not name. It holds 16 reactions and 7 genes.
The model file names no subsystems; reactions are grouped by the subsystem or pathway that their identifiers have in BiGG, VMH, KEGG or MetaCyc, so a group may be only a fragment of its pathway.

1. Isocitrate:NADP+ oxidoreductase (decarboxylating), EC 1.1.1.42
   NADP + Isocitrate <-> NADPH + H+ + Oxalosuccinate  (c0lr)
   Genes: fig|6666666.1104740.peg.2104

2. oxalosuccinate carboxy lyase 2 oxoglutarate forming, EC 1.1.1.42, 4.1.1.-
   Oxalosuccinate + H+ -> 2-Oxoglutarate + CO2  (c0lr)
   Genes: fig|6666666.1104740.peg.2104

3. isocitrate hydro lyase cis aconitate forming, EC 4.2.1.3
   Isocitrate <-> cis-Aconitate + H2O  (c0lr)
   Genes: (fig|6666666.1104740.peg.2106) and unknown gene

4. citrate hydro lyase cis aconitate forming, EC 4.2.1.3, 4.2.1.4
   Citrate <-> H2O + cis-Aconitate  (c0lr)
   Genes: (fig|6666666.1104740.peg.2106) and unknown gene

5. Pyruvate:carbon-dioxide ligase (ADP-forming), EC 6.4.1.1
   ATP + Pyruvate + H2CO3 -> ADP + Phosphate + Oxaloacetate + H+  (c0lr)

6. acetyl CoA oxaloacetate C acetyltransferase thioester hydrolysing, EC 2.3.3.1, 2.3.3.16, 2.3.3.3
   H2O + Acetyl-CoA + Oxaloacetate -> CoA + H+ + Citrate  (c0lr)
   Genes: fig|6666666.1104740.peg.2105

7. (S)-malate:NAD+ oxidoreductase, EC 1.1.1.299, 1.1.1.37
   NAD + L-Malate <-> NADH + Oxaloacetate + H+  (c0lr)

8. Succinate:CoA ligase (ADP-forming), EC 6.2.1.5
   ATP + CoA + Succinate <-> ADP + Phosphate + Succinyl-CoA  (c0lr)

9. Succinate:ubiquinone oxidoreductase, EC 1.3.5.1
   Q + Succinate <-> QH2 + Fumarate  (c0lr)

10. (S)-malate hydro-lyase (fumarate-forming), EC 4.2.1.2
   L-Malate <-> H2O + Fumarate  (c0lr)

11. (S)-malate:NAD+ oxidoreductase, EC 1.1.1.299, 1.1.1.37
   L-Malate + NAD <-> NADH + Oxaloacetate + H+  (c0pr)
   Genes: fig|6666666.670881.peg.2269 or fig|6666666.670881.peg.2269

12. acetyl CoA oxaloacetate C acetyltransferase thioester hydrolysing, EC 2.3.3.1, 2.3.3.16, 2.3.3.3
   H2O + Acetyl-CoA + Oxaloacetate -> Citrate + CoA + H+  (c0pr)
   Genes: fig|6666666.670881.peg.756

13. S malate hydro lyase fumarate forming, EC 4.2.1.2
   L-Malate <-> H2O + Fumarate  (c0pr)
   Genes: fig|6666666.670881.peg.117

14. Succinate:CoA ligase (ADP-forming), EC 6.2.1.5
   ATP + CoA + Succinate <-> ADP + Phosphate + Succinyl-CoA  (c0pr)

15. oxalosuccinate carboxy-lyase (2-oxoglutarate-forming), EC 1.1.1.42, 4.1.1.-
   Oxalosuccinate + H+ -> CO2 + 2-Oxoglutarate  (c0pr)

16. 2-oxoglutarate:ferredoxin oxidoreductase (decarboxylating), EC 1.2.7.3
   CoA + 2-Oxoglutarate + 2 Oxidizedferredoxin -> 2 Reducedferredoxin + Succinyl-CoA + H+ + CO2  (c0pr)
   Genes: fig|6666666.618173.peg.1215